One subsystem of Result_A_niger_iMA871 (ankueken/SCC), a genome-scale metabolic model of an organism or community that the file does not name: 6 reactions and 5 genes.

- 0.017 Tetradecenoyl-[acp] + Glycerol 3-phosphate + 0.326 Octadecadienoyl-[acp] + 0.017 Heptadecanoyl-[acp] + 0.032 Tetradecanoyl-[acp] + 0.027 Hexadecenoyl-[acp] + 0.232 Hexadecanoyl-[acp] + 0.081 Octadecanoyl-[acp] + 0.111 Octadecatrienoyl-[acp] + 0.024 Dodecanoyl-[acp] + 0.124 Octadecenoyl-[acp] + 0.009 Hexadecadienoyl-[acp] -> 1-acyl-sn-glycerol-3-phosphate used for cardiolipin + Acyl-carrier protein. Glycerol-3-phosphate acyltransferase, encoded by g188006.
- 1-acyl-sn-glycerol-3-phosphate used for cardiolipin + 0.017 Tetradecenoyl-[acp] + 0.326 Octadecadienoyl-[acp] + 0.017 Heptadecanoyl-[acp] + 0.032 Tetradecanoyl-[acp] + 0.027 Hexadecenoyl-[acp] + 0.232 Hexadecanoyl-[acp] + 0.081 Octadecanoyl-[acp] + 0.111 Octadecatrienoyl-[acp] + 0.024 Dodecanoyl-[acp] + 0.124 Octadecenoyl-[acp] + 0.009 Hexadecadienoyl-[acp] -> Acyl-carrier protein + Phosphatidate used for cardiolipin. 1-acylglycerol-3-phosphate acyltransferase, encoded by g126602.
- CTP + Phosphatidate used for cardiolipin <-> Cdp-diacylglycerol used for cardiolipin + Pyrophosphate. Cdp-diacylglycerol synthetase (phosphatidate cytidylyltransferase ), encoded by g181254.
- Cdp-diacylglycerol used for cardiolipin + Phosphatidylglycerol -> Cardiolipin + CMP. Cardiolipin synthase/CDP-diacylglycerol-glycerol-3-phosphate 3-phosphatidyltransferase, encoded by g126969.
- Cdp-diacylglycerol used for cardiolipin + Glycerol 3-phosphate -> 3(3-sn-phosphatidyl)-sn-glycerol 1-phosphate used for cardiolipin biosynthesis + CMP. CDP-diacylglycerol-glycerol-3-phosphate 3-phosphatidyltransferase, encoded by g51030.
- H2O + 3(3-sn-phosphatidyl)-sn-glycerol 1-phosphate used for cardiolipin biosynthesis -> Phosphatidylglycerol + Orthophosphate. Phosphatidylglycerophosphatase, no gene assigned.

Subsystem: Cardiolipin